Glycerolipid metabolism in Idiomarina loihiensis (strain ATCC BAA-735 / DSM 15497 / L2-TR)
Subsystem of Path2Models BMID000000141347, a genome-scale metabolic model of Idiomarina loihiensis (strain ATCC BAA-735 / DSM 15497 / L2-TR). It holds 5 reactions and 16 genes.
The model assigns no subsystems; reactions are grouped by the KEGG pathway of their KEGG reaction, so a group may be only a fragment of its pathway. Arrows are two-way because the pipeline did not curate directions.

1. D-Glyceraldehyde:NAD+ oxidoreductase (MNXR2740_i), EC 1.2.1.3
   H2O + D-glyceraldehyde + NAD(+) ⇌ 2 H(+) + NADH(2-) + D-glycerate  (intracellular)
   Genes: IL_RS10245 [IL1993] or MetaCyc_GI0U_73_MONOMER or MetaCyc_GI0U_2007_MONOMER
   KEGG R01752

2. acyl-CoA:1-acyl-sn-glycerol-3-phosphate 2-O-acyltransferase (MNXR7806_i), EC 2.3.1.51
   a 1,2-diacylglycerol-3-phosphate + CoA ⇌ 1-acyl-sn-glycerol 3-phosphate + acyl-CoA  (intracellular)
   Genes: IL_RS10040 [IL1952] or MetaCyc_GI0U_127_MONOMER or MetaCyc_GI0U_1966_MONOMER
   KEGG R02241

3. acyl-CoA:sn-glycerol-3-phosphate 1-O-acyltransferase (MNXR6027_i), EC 2.3.1.15
   CoA + 1-acyl-sn-glycerol 3-phosphate ⇌ acyl-CoA + sn-glycerol 3-phosphate(2-)  (intracellular)
   Genes: plsB [IL0263] or plsX [IL1343] or plsY [IL1969] or MetaCyc_GI0U_1352_MONOMER or MetaCyc_GI0U_1983_MONOMER or MetaCyc_GI0U_264_MONOMER
   KEGG R00851

4. ATP:1,2-diacylglycerol 3-phosphotransferase (MNXR1417_i), EC 2.7.1.107
   H(+) + a 1,2-diacylglycerol-3-phosphate + ADP ⇌ ATP + 1,2-diacyl-sn-glycerol  (intracellular)
   Genes: IL_RS00455 [IL0089] or IL_RS08440 [IL1651] or MetaCyc_GI0U_90_MONOMER or MetaCyc_GI0U_1658_MONOMER
   KEGG R02240

5. 1,2-diacyl-sn-glycerol 3-phosphate phosphohydrolase (MNXR4097_i), EC 3.1.3.4, 3.1.3.81
   1,2-diacyl-sn-glycerol + phosphate ⇌ a 1,2-diacylglycerol-3-phosphate + H2O  (intracellular)
   Genes: IL_RS00455 [IL0089] or IL_RS08440 [IL1651]
   KEGG R02239